# Cardiolipin Biosynthesis CL(14:0/16:0/22:5(4Z,7Z,10Z,13Z,16Z)/20:3(11Z,14Z,17Z)) (SMP0274335)

Organism: Mus musculus
Category: Metabolite Pathway / Metabolic

## Reactions among these elements
1. Dihydroxyacetone phosphate + NADH => Glycerol 3-phosphate + NAD; enzyme: Glycerol-3-phosphate dehydrogenase [NAD(+)], cytoplasmic (Gpd1)
2. CDP-DG(14:0/16:0) + Glycerol 3-phosphate => PGP(14:0/16:0) + Cytidine monophosphate; enzyme: CDP-diacylglycerol--glycerol-3-phosphate 3-phosphatidyltransferase, mitochondrial
3. Tetradecanoyl-CoA  + Glycerol 3-phosphate => Coenzyme A + LysoPA(14:0/0:0); enzyme: Glycerol-3-phosphate acyltransferase (Gpam), glycerol-3-phosphate acyltransferase

## Proteins
Glycerol-3-phosphate dehydrogenase [NAD(+)], cytoplasmic (Gpd1, P13707); Glycerol-3-phosphate dehydrogenase [NAD(+)], cytoplasmic (Gpd1, Q5DTS5); 1-Acyl-sn-glycerol-3-phosphate acyltransferase epsilon (Agpat5, Q9D1E8); 1-acyl-sn-glycerol-3-phosphate acyltransferase epsilon (Agpat5, Q8CGN6); Phosphatidate cytidylyltransferase 2 (Cds2, Q99L43); Phosphatidate cytidylyltransferase 2 (Cds2, Q6NSU1); CDP-diacylglycerol--glycerol-3-phosphate 3-phosphatidyltransferase, mitochondrial (Pgs1, Q8BHF7); CDP-diacylglycerol--glycerol-3-phosphate 3-phosphatidyltransferase, mitochondrial (Pgs1, Q8R4R7); Phosphatidylglycerophosphatase and protein-tyrosine phosphatase 1 (Ptpmt1, Q66GT5); Phosphatidylglycerophosphatase and protein-tyrosine phosphatase 1 (Ptpmt1, Q9D622); Glycerol-3-phosphate acyltransferase; Cardiolipin synthase

## Genes in the diagram
Gpam, Crls1

## Metabolites
CDP-DG(14:0/16:0); Coenzyme A; Cytidine monophosphate; Cytidine triphosphate; Dihydroxyacetone phosphate; Glycerol 3-phosphate; Hydrogen Ion; LysoPA(14:0/0:0); NAD; NADH; PA(14:0/16:0); PG(16:0/16:0); PGP(14:0/16:0); Phosphate; Pyrophosphate; Tetradecanoyl-CoA ; Water

## Description
Cardiolipin (CL) is an important component of the inner mitochondrial membrane where it constitutes about 20% of the total lipid composition. It is essential for the optimal function of numerous enzymes that are involved in mitochondrial energy metabolism (Wikipedia). Cardiolipin biosynthesis occurs mainly in the mitochondria, but there also exists an alternative synthesis route for CDP-diacylglycerol that takes place in the endoplasmic reticulum. This second route may supplement this pathway. All membrane-localized enzymes are coloured dark green in the image. First, dihydroxyacetone phosphate (or glycerone phosphate) from glycolysis is used by the cytosolic enzyme glycerol-3-phosphate dehydrogenase [NAD(+)] to synthesize sn-glycerol 3-phosphate. Second, the mitochondrial outer membrane enzyme glycerol-3-phosphate acyltransferase esterifies an acyl-group to the sn-1 position of sn-glycerol 3-phosphate to form 1-acyl-sn-glycerol 3-phosphate (lysophosphatidic acid or LPA). Third, the enzyme 1-acyl-sn-glycerol-3-phosphate acyltransferase converts LPA into phosphatidic acid (PA or 1,2-diacyl-sn-glycerol 3-phosphate) by esterifying an acyl-group to the sn-2 position of the glycerol backbone. PA is then transferred to the inner mitochondrial membrane to continue cardiolipin synthesis. Fourth, magnesium-dependent phosphatidate cytidylyltransferase catalyzes the conversion of PA into CDP-diacylglycerol. Fifth, CDP-diacylglycerol--glycerol-3-phosphate 3-phosphatidyltransferase synthesizes phosphatidylglycerophosphate (PGP). Sixth, phosphatidylglycerophosphatase and protein-tyrosine phosphatase dephosphorylates PGP to form phosphatidylglycerol (PG). Last, cardiolipin synthase catalyzes the synthesis of cardiolipin by transferring a phosphatidyl group from a second CDP-diacylglycerol to PG. It requires a divalent metal cation cofactor.

## References
PMID 3027100, PMID 3755721, PMID 3015943, PMID 1721057, PMID 16682971, PMID 16141072